Biosynthesis of cofactors - Serratia proteamaculans (part 1 of 2)
KEGG pathway spe01240
Organism: Serratia proteamaculans (Prokaryotes > Bacteria > Enterobacteria > Serratia)
Projected from a reference pathway through KEGG orthologs, so not all of it need apply to this organism.
Class: Pathway map

Heme biosynthesis, plants and bacteria, glutamate => heme (module M00121, complete in this genome):
1) L-Glutamate => L-Glutamyl-tRNA(Glu). tRNA(Glu) + L-Glutamate + ATP <=> L-Glutamyl-tRNA(Glu) + Diphosphate + AMP (R05578, EC 6.1.1.17). Catalysed by glutamyl-tRNA synthetase: Spro_3417.
2) L-Glutamyl-tRNA(Glu) => (S)-4-Amino-5-oxopentanoate. L-Glutamyl-tRNA(Glu) + NADPH + H+ <=> (S)-4-Amino-5-oxopentanoate + tRNA(Glu) + NADP+ (R04109, EC 1.2.1.70). Catalysed by glutamyl-tRNA reductase: Spro_1989.
3) (S)-4-Amino-5-oxopentanoate => 5-Aminolevulinate. 5-Aminolevulinate <=> (S)-4-Amino-5-oxopentanoate (R02272, EC 5.4.3.8). Catalysed by glutamate-1-semialdehyde 2,1-aminomutase: Spro_0781.
4) 5-Aminolevulinate => Porphobilinogen. 2 5-Aminolevulinate <=> Porphobilinogen + 2 H2O (R00036, EC 4.2.1.24). Catalysed by porphobilinogen synthase: Spro_0255.
5) Porphobilinogen => Hydroxymethylbilane. 4 Porphobilinogen + H2O <=> Hydroxymethylbilane + 4 Ammonia (R00084, EC 2.5.1.61). Catalysed by hydroxymethylbilane synthase: Spro_0178.
6) Hydroxymethylbilane => Uroporphyrinogen III. Hydroxymethylbilane <=> Uroporphyrinogen III + H2O (R03165, EC 4.2.1.75). Catalysed by uroporphyrinogen-III synthase: Spro_0177.
7) Uroporphyrinogen III => Coproporphyrinogen III. Uroporphyrinogen III <=> Coproporphyrinogen III + 4 CO2 (R03197, EC 4.1.1.37). Catalysed by uroporphyrinogen decarboxylase: Spro_0287.
8) Coproporphyrinogen III => Protoporphyrinogen IX. Coproporphyrinogen III + Oxygen <=> Protoporphyrinogen IX + 2 CO2 + 2 H2O (R03220, EC 1.3.3.3). Catalysed by coproporphyrinogen III oxidase: Spro_3464. Alternatively: Coproporphyrinogen III + 2 S-Adenosyl-L-methionine <=> Protoporphyrinogen IX + 2 CO2 + 2 L-Methionine + 2 5'-Deoxyadenosine (R06895, EC 1.3.98.3). Catalysed by oxygen-independent coproporphyrinogen III oxidase: Spro_4884.
9) Protoporphyrinogen IX => Protoporphyrin. Protoporphyrinogen IX + 3 Quinone <=> Protoporphyrin + 3 Hydroquinone (R09489, EC 1.3.5.3). Catalysed by menaquinone-dependent protoporphyrinogen oxidase: Spro_0266.
10) Protoporphyrin => Heme. Protoporphyrin + Fe2+ <=> Heme + 2 H+ (R00310, EC 4.98.1.1). Catalysed by protoporphyrin/coproporphyrin ferrochelatase: Spro_1143.

Riboflavin biosynthesis, plants and bacteria, GTP => riboflavin/FMN/FAD (module M00125, complete in this genome):
1) GTP => 2,5-Diamino-6-(5-phospho-D-ribosylamino)pyrimidin-4(3H)-one. GTP + 4 H2O <=> Formate + 2,5-Diamino-6-(5-phospho-D-ribosylamino)pyrimidin-4(3H)-one + 2 Orthophosphate (R00425, EC 3.5.4.25). Catalysed by GTP cyclohydrolase II: Spro_2653.
2) 2,5-Diamino-6-(5-phospho-D-ribosylamino)pyrimidin-4(3H)-one => 5-Amino-6-(5'-phosphoribosylamino)uracil. 2,5-Diamino-6-(5-phospho-D-ribosylamino)pyrimidin-4(3H)-one + H2O <=> 5-Amino-6-(5'-phosphoribosylamino)uracil + Ammonia (R03459, EC 3.5.4.26). Catalysed by diaminohydroxyphosphoribosylaminopyrimidine deaminase / 5-amino-6-(5-phosphoribosylamino)uracil reductase: Spro_1072.
3) 5-Amino-6-(5'-phosphoribosylamino)uracil => 5-Amino-6-(5'-phospho-D-ribitylamino)uracil. 5-Amino-6-(5'-phospho-D-ribitylamino)uracil + NADP+ <=> 5-Amino-6-(5'-phosphoribosylamino)uracil + NADPH + H+ (R03458, EC 1.1.1.193). Catalysed by diaminohydroxyphosphoribosylaminopyrimidine deaminase / 5-amino-6-(5-phosphoribosylamino)uracil reductase: Spro_1072.
4) 5-Amino-6-(5'-phospho-D-ribitylamino)uracil => 5-Amino-6-(1-D-ribitylamino)uracil. 5-Amino-6-(5'-phospho-D-ribitylamino)uracil + H2O <=> 5-Amino-6-(1-D-ribitylamino)uracil + Orthophosphate (R07280, EC 3.1.3.104). Catalysed by FMN hydrolase / 5-amino-6-(5-phospho-D-ribitylamino)uracil phosphatase: Spro_0185.
5) New starting compound: D-Ribulose 5-phosphate => L-3,4-Dihydroxybutan-2-one 4-phosphate. D-Ribulose 5-phosphate <=> L-3,4-Dihydroxybutan-2-one 4-phosphate + Formate (R07281, EC 4.1.99.12). Catalysed by 3,4-dihydroxy 2-butanone 4-phosphate synthase: Spro_4286.
6) 5-Amino-6-(1-D-ribitylamino)uracil + L-3,4-Dihydroxybutan-2-one 4-phosphate => 6,7-Dimethyl-8-(D-ribityl)lumazine. 5-Amino-6-(1-D-ribitylamino)uracil + L-3,4-Dihydroxybutan-2-one 4-phosphate <=> 6,7-Dimethyl-8-(D-ribityl)lumazine + 2 H2O + Orthophosphate (R04457, EC 2.5.1.78). Catalysed by 6,7-dimethyl-8-ribityllumazine synthase: Spro_1073.
7) 6,7-Dimethyl-8-(D-ribityl)lumazine => Riboflavin. 2 6,7-Dimethyl-8-(D-ribityl)lumazine <=> Riboflavin + 5-Amino-6-(1-D-ribitylamino)uracil (R00066, EC 2.5.1.9). Catalysed by riboflavin synthase: Spro_2190.
8) Riboflavin => FMN. ATP + Riboflavin <=> ADP + FMN (R00549, EC 2.7.1.26). Catalysed by riboflavin kinase / FMN adenylyltransferase: Spro_0697.
9) FMN => FAD. ATP + FMN <=> Diphosphate + FAD (R00161, EC 2.7.7.2). Catalysed by riboflavin kinase / FMN adenylyltransferase: Spro_0697.

Menaquinone biosynthesis, chorismate (+ polyprenyl-PP) => menaquinol (module M00116, complete in this genome):
1) Chorismate <=> Isochorismate (R01717, EC 5.4.4.2). Catalysed by menaquinone-specific isochorismate synthase: Spro_3284.
2) Isochorismate => 2-Succinyl-5-enolpyruvyl-6-hydroxy-3-cyclohexene-1-carboxylate. Isochorismate + 2-Oxoglutarate <=> 2-Succinyl-5-enolpyruvyl-6-hydroxy-3-cyclohexene-1-carboxylate + CO2 (R08165, EC 2.2.1.9). Catalysed by 2-succinyl-5-enolpyruvyl-6-hydroxy-3-cyclohexene-1-carboxylate synthase: Spro_3283.
3) 2-Succinyl-5-enolpyruvyl-6-hydroxy-3-cyclohexene-1-carboxylate => (1R,6R)-6-Hydroxy-2-succinylcyclohexa-2,4-diene-1-carboxylate. 2-Succinyl-5-enolpyruvyl-6-hydroxy-3-cyclohexene-1-carboxylate <=> (1R,6R)-6-Hydroxy-2-succinylcyclohexa-2,4-diene-1-carboxylate + Pyruvate (R08166, EC 4.2.99.20). Catalysed by 2-succinyl-6-hydroxy-2,4-cyclohexadiene-1-carboxylate synthase: Spro_3282.
4) (1R,6R)-6-Hydroxy-2-succinylcyclohexa-2,4-diene-1-carboxylate => 2-Succinylbenzoate. 2-Succinylbenzoate + H2O <=> (1R,6R)-6-Hydroxy-2-succinylcyclohexa-2,4-diene-1-carboxylate (R04031, EC 4.2.1.113). Catalysed by o-succinylbenzoate synthase: Spro_3280.
5) 2-Succinylbenzoate => 2-Succinylbenzoyl-CoA. ATP + 2-Succinylbenzoate + CoA <=> AMP + Diphosphate + 2-Succinylbenzoyl-CoA (R04030, EC 6.2.1.26). Catalysed by o-succinylbenzoate---CoA ligase: Spro_3279.
6) 2-Succinylbenzoyl-CoA => 1,4-Dihydroxy-2-naphthoyl-CoA. 2-Succinylbenzoyl-CoA <=> 1,4-Dihydroxy-2-naphthoyl-CoA + H2O (R07263, EC 4.1.3.36). Catalysed by naphthoate synthase: Spro_3281.
7) 1,4-Dihydroxy-2-naphthoyl-CoA => 1,4-Dihydroxy-2-naphthoate. 1,4-Dihydroxy-2-naphthoyl-CoA + H2O <=> 1,4-Dihydroxy-2-naphthoate + CoA (R07262, EC 3.1.2.28). Catalysed by 1,4-dihydroxy-2-naphthoyl-CoA hydrolase: Spro_2177.
8) 1,4-Dihydroxy-2-naphthoate + all-trans-Polyprenyl diphosphate => Demethylmenaquinol. all-trans-Polyprenyl diphosphate + 1,4-Dihydroxy-2-naphthoate <=> Demethylmenaquinol + Diphosphate + CO2 (R10757, EC 2.5.1.74). Catalysed by 1,4-dihydroxy-2-naphthoate polyprenyltransferase: Spro_4794.
9) Demethylmenaquinol => Menaquinol. Demethylmenaquinol + S-Adenosyl-L-methionine <=> Menaquinol + S-Adenosyl-L-homocysteine (R09736, EC 2.1.1.163). Catalysed by demethylmenaquinone methyltransferase / 2-methoxy-6-polyprenyl-1,4-benzoquinol methylase: Spro_0248.

Ubiquinone biosynthesis, prokaryotes, chorismate (+ polyprenyl-PP) => ubiquinol (module M00117, complete in this genome):
1) Chorismate <=> 4-Hydroxybenzoate. 4-Hydroxybenzoate + Pyruvate <=> Chorismate (R01302, EC 4.1.3.40). Catalysed by chorismate lyase: Spro_4464.
2) 4-Hydroxybenzoate + all-trans-Polyprenyl diphosphate => 4-Hydroxy-3-polyprenylbenzoate. all-trans-Polyprenyl diphosphate + 4-Hydroxybenzoate <=> 4-Hydroxy-3-polyprenylbenzoate + Diphosphate (R05000, EC 2.5.1.39). Catalysed by 4-hydroxybenzoate polyprenyltransferase: Spro_4463.
3) 4-Hydroxy-3-polyprenylbenzoate => 2-Polyprenylphenol. 2-Polyprenylphenol + CO2 <=> 4-Hydroxy-3-polyprenylbenzoate (R04985, EC 4.1.1.98). Catalysed by 4-hydroxy-3-polyprenylbenzoate decarboxylase: Spro_0258; flavin prenyltransferase: Spro_3327.
4) 2-Polyprenylphenol => 2-Polyprenyl-6-hydroxyphenol. 2-Polyprenylphenol + NADPH + H+ + Oxygen <=> 2-Polyprenyl-6-hydroxyphenol + NADP+ + H2O (R08768, EC 1.14.13.240). Catalysed by 2-polyprenylphenol 6-hydroxylase: Spro_3917.
5) 2-Polyprenyl-6-hydroxyphenol => 2-Polyprenyl-6-methoxyphenol. 2-Polyprenyl-6-hydroxyphenol + S-Adenosyl-L-methionine <=> 2-Polyprenyl-6-methoxyphenol + S-Adenosyl-L-homocysteine (R08769, EC 2.1.1.222). Catalysed by 2-polyprenyl-6-hydroxyphenyl methylase / 3-demethylubiquinone-9 3-methyltransferase: Spro_3270.
6) 2-Polyprenyl-6-methoxyphenol => 2-Methoxy-6-all-trans-polyprenyl-1,4-benzoquinol. 2-Polyprenyl-6-methoxyphenol + Oxygen <=> 2-Methoxy-6-all-trans-polyprenyl-1,4-benzoquinol + H2O (R12658, EC 1.14.13.-). Catalysed by 2-octaprenyl-6-methoxyphenol hydroxylase: Spro_3918.
7) 2-Methoxy-6-all-trans-polyprenyl-1,4-benzoquinol => 5-Methoxy-2-methyl-3-(all-trans-polyprenyl)benzene-1,4-diol. S-Adenosyl-L-methionine + 2-Methoxy-6-all-trans-polyprenyl-1,4-benzoquinol <=> S-Adenosyl-L-homocysteine + 5-Methoxy-2-methyl-3-(all-trans-polyprenyl)benzene-1,4-diol (R09737, EC 2.1.1.201). Catalysed by demethylmenaquinone methyltransferase / 2-methoxy-6-polyprenyl-1,4-benzoquinol methylase: Spro_0248.
8) 5-Methoxy-2-methyl-3-(all-trans-polyprenyl)benzene-1,4-diol => 3-Demethylubiquinol. 5-Methoxy-2-methyl-3-(all-trans-polyprenyl)benzene-1,4-diol + Reduced acceptor + Oxygen <=> 3-Demethylubiquinol + Acceptor + H2O (R12067, EC 1.14.99.60). Catalysed by 3-demethoxyubiquinol 3-hydroxylase: Spro_1221.
9) 3-Demethylubiquinol => Ubiquinol. S-Adenosyl-L-methionine + 3-Demethylubiquinol <=> S-Adenosyl-L-homocysteine + Ubiquinol (R12657, EC 2.1.1.64). Catalysed by 2-polyprenyl-6-hydroxyphenyl methylase / 3-demethylubiquinone-9 3-methyltransferase: Spro_3270.

Tetrahydrofolate biosynthesis, GTP => THF (module M00126, complete in this genome):
1) GTP => Formamidopyrimidine nucleoside triphosphate. GTP + H2O <=> Formamidopyrimidine nucleoside triphosphate (R00428, EC 3.5.4.16). Catalysed by GTP cyclohydrolase IA: Spro_1560; GTP cyclohydrolase IB: Spro_2628.
2) Formamidopyrimidine nucleoside triphosphate => 2,5-Diaminopyrimidine nucleoside triphosphate. Formamidopyrimidine nucleoside triphosphate + H2O <=> 2,5-Diaminopyrimidine nucleoside triphosphate + Formate (R05046, EC 3.5.4.16). Catalysed by GTP cyclohydrolase IA: Spro_1560; GTP cyclohydrolase IB: Spro_2628.
3) 2,5-Diaminopyrimidine nucleoside triphosphate <=> 2,5-Diamino-6-(5'-triphosphoryl-3',4'-trihydroxy-2'-oxopentyl)-amino-4-oxopyrimidine (R05048, EC 3.5.4.16). Catalysed by GTP cyclohydrolase IA: Spro_1560; GTP cyclohydrolase IB: Spro_2628.
4) 2,5-Diamino-6-(5'-triphosphoryl-3',4'-trihydroxy-2'-oxopentyl)-amino-4-oxopyrimidine => 7,8-Dihydroneopterin 3'-triphosphate. 7,8-Dihydroneopterin 3'-triphosphate + H2O <=> 2,5-Diamino-6-(5'-triphosphoryl-3',4'-trihydroxy-2'-oxopentyl)-amino-4-oxopyrimidine (R04639, EC 3.5.4.16). Catalysed by GTP cyclohydrolase IA: Spro_1560; GTP cyclohydrolase IB: Spro_2628.
5) 7,8-Dihydroneopterin 3'-triphosphate => Dihydroneopterin phosphate. 7,8-Dihydroneopterin 3'-triphosphate + H2O <=> Dihydroneopterin phosphate + Diphosphate (R04638, EC 3.6.1.67). Catalysed by dihydroneopterin triphosphate diphosphatase: Spro_2780.
6) Dihydroneopterin phosphate => 7,8-Dihydroneopterin. Reaction R04621. No gene is listed for this step.
- Alternative to steps 5-6: 7,8-Dihydroneopterin 3'-triphosphate => 7,8-Dihydroneopterin. 7,8-Dihydroneopterin 3'-triphosphate + 3 H2O <=> 7,8-Dihydroneopterin + 3 Orthophosphate (R04620, EC 3.1.3.1). Catalysed by alkaline phosphatase: Spro_1528.
7) 7,8-Dihydroneopterin => 6-(Hydroxymethyl)-7,8-dihydropterin. 7,8-Dihydroneopterin <=> Glycolaldehyde + 6-(Hydroxymethyl)-7,8-dihydropterin (R03504, EC 4.1.2.25). Catalysed by 7,8-dihydroneopterin aldolase/epimerase/oxygenase: Spro_4295.
8) 6-(Hydroxymethyl)-7,8-dihydropterin => 6-Hydroxymethyl-7,8-dihydropterin diphosphate. ATP + 6-(Hydroxymethyl)-7,8-dihydropterin <=> AMP + 6-Hydroxymethyl-7,8-dihydropterin diphosphate (R03503, EC 2.7.6.3). Catalysed by 2-amino-4-hydroxy-6-hydroxymethyldihydropteridine diphosphokinase: Spro_3988.
9) From the product of step 7: 6-(Hydroxymethyl)-7,8-dihydropterin => Dihydropteroate. 6-(Hydroxymethyl)-7,8-dihydropterin + 4-Aminobenzoate <=> Dihydropteroate + H2O (R03066, EC 2.5.1.15). Catalysed by dihydropteroate synthase: Spro_0484.
10) From the product of step 8: 6-Hydroxymethyl-7,8-dihydropterin diphosphate => Dihydropteroate. 6-Hydroxymethyl-7,8-dihydropterin diphosphate + 4-Aminobenzoate <=> Diphosphate + Dihydropteroate (R03067, EC 2.5.1.15). Catalysed by dihydropteroate synthase: Spro_0484.
11) Dihydropteroate => Dihydrofolate. ATP + Dihydropteroate + L-Glutamate <=> ADP + Orthophosphate + Dihydrofolate (R02237, EC 6.3.2.12, 6.3.2.17). Catalysed by dihydrofolate synthase / folylpolyglutamate synthase: Spro_3331.
12) Dihydrofolate <=> Tetrahydrofolate. Tetrahydrofolate + NAD+ <=> Dihydrofolate + NADH + H+ (R00936, EC 1.5.1.3). Catalysed by dihydrofolate reductase: Spro_0720. Alternatively: Tetrahydrofolate + NADP+ <=> Dihydrofolate + NADPH + H+ (R00939, EC 1.5.1.3). Catalysed by dihydrofolate reductase: Spro_0720.

Thiamine biosynthesis, prokaryotes, AIR (+ DXP/tyrosine) => TMP/TPP (module M00127, complete in this genome):
1) Sulfur-carrier protein => Adenylyl-[sulfur-carrier protein]. Sulfur-carrier protein + ATP <=> Adenylyl-[sulfur-carrier protein] + Diphosphate (R07459, EC 2.7.7.73). Catalysed by sulfur carrier protein ThiS adenylyltransferase: Spro_0282.
2) Adenylyl-[sulfur-carrier protein] => Thiocarboxy-[sulfur-carrier protein]. [Enzyme]-S-sulfanylcysteine + Adenylyl-[sulfur-carrier protein] + Reduced acceptor <=> AMP + Thiocarboxy-[sulfur-carrier protein] + [Enzyme]-cysteine + Acceptor (R07461, EC 2.8.1.4). Catalysed by tRNA uracil 4-sulfurtransferase: Spro_1081.
3) New starting compound: L-Tyrosine => Iminoglycine. L-Tyrosine + S-Adenosyl-L-methionine + Reduced acceptor <=> Iminoglycine + 4-Cresol + 5'-Deoxyadenosine + L-Methionine + Acceptor (R10246, EC 4.1.99.19). Catalysed by 2-iminoacetate synthase: Spro_0279.
4) 1-Deoxy-D-xylulose 5-phosphate + Iminoglycine + Thiocarboxy-[sulfur-carrier protein] => 2-[(2R,5Z)-2-Carboxy-4-methylthiazol-5(2H)-ylidene]ethyl phosphate. 1-Deoxy-D-xylulose 5-phosphate + Iminoglycine + Thiocarboxy-[sulfur-carrier protein] <=> 2-[(2R,5Z)-2-Carboxy-4-methylthiazol-5(2H)-ylidene]ethyl phosphate + Sulfur-carrier protein + 2 H2O (R10247, EC 2.8.1.10). Catalysed by thiazole synthase: Spro_0280.
5) 2-[(2R,5Z)-2-Carboxy-4-methylthiazol-5(2H)-ylidene]ethyl phosphate => 2-(2-Carboxy-4-methylthiazol-5-yl)ethyl phosphate. Reaction R09977. No gene is listed for this step.
6) New starting compound: Aminoimidazole ribotide => 4-Amino-2-methyl-5-(phosphooxymethyl)pyrimidine. Aminoimidazole ribotide + S-Adenosyl-L-methionine <=> 4-Amino-2-methyl-5-(phosphooxymethyl)pyrimidine + 5'-Deoxyadenosine + L-Methionine + Formate + CO (R03472, EC 4.1.99.17). Catalysed by phosphomethylpyrimidine synthase: Spro_0284.
7) 4-Amino-2-methyl-5-(phosphooxymethyl)pyrimidine => 4-Amino-5-hydroxymethyl-2-methylpyrimidine diphosphate. ATP + 4-Amino-2-methyl-5-(phosphooxymethyl)pyrimidine <=> ADP + 4-Amino-5-hydroxymethyl-2-methylpyrimidine diphosphate (R04509, EC 2.7.4.7). Catalysed by hydroxymethylpyrimidine/phosphomethylpyrimidine kinase: Spro_3577.
8) 4-Amino-5-hydroxymethyl-2-methylpyrimidine diphosphate + 2-(2-Carboxy-4-methylthiazol-5-yl)ethyl phosphate => Thiamin monophosphate. 4-Amino-5-hydroxymethyl-2-methylpyrimidine diphosphate + 2-(2-Carboxy-4-methylthiazol-5-yl)ethyl phosphate <=> Thiamin monophosphate + Diphosphate + CO2 (R10712, EC 2.5.1.3). Catalysed by thiamine-phosphate pyrophosphorylase: Spro_0283.
9) Thiamin monophosphate => Thiamin diphosphate. ATP + Thiamin monophosphate <=> ADP + Thiamin diphosphate (R00617, EC 2.7.4.16). Catalysed by thiamine-monophosphate kinase: Spro_1075.

Siroheme biosynthesis, glutamyl-tRNA => siroheme (module M00846, complete in this genome):
1) L-Glutamyl-tRNA(Glu) => (S)-4-Amino-5-oxopentanoate. Reaction R04109 (Spro_1989), as in step 2 of module M00121.
2) (S)-4-Amino-5-oxopentanoate => 5-Aminolevulinate. Reaction R02272 (Spro_0781), as in step 3 of module M00121.
3) 5-Aminolevulinate => Porphobilinogen. Reaction R00036 (Spro_0255), as in step 4 of module M00121.
4) Porphobilinogen => Hydroxymethylbilane. Reaction R00084 (Spro_0178), as in step 5 of module M00121.
5) Hydroxymethylbilane => Uroporphyrinogen III. Reaction R03165 (Spro_0177), as in step 6 of module M00121.
6) Uroporphyrinogen III => Precorrin 2. 2 S-Adenosyl-L-methionine + Uroporphyrinogen III <=> 2 S-Adenosyl-L-homocysteine + Precorrin 2 (R03194, EC 2.1.1.107). Catalysed by uroporphyrin-III C-methyltransferase / precorrin-2 dehydrogenase / sirohydrochlorin ferrochelatase: Spro_0817, Spro_4598; uroporphyrin-III C-methyltransferase: Spro_2904; uroporphyrin-III C-methyltransferase: Spro_0176.
7) Precorrin 2 => Sirohydrochlorin. Precorrin 2 + NAD+ <=> Sirohydrochlorin + NADH + H+ (R03947, EC 1.3.1.76). Catalysed by uroporphyrin-III C-methyltransferase / precorrin-2 dehydrogenase / sirohydrochlorin ferrochelatase: Spro_0817, Spro_4598.
8) Sirohydrochlorin => Siroheme. Siroheme + 2 H+ <=> Fe2+ + Sirohydrochlorin (R02864, EC 4.99.1.4). Catalysed by uroporphyrin-III C-methyltransferase / precorrin-2 dehydrogenase / sirohydrochlorin ferrochelatase: Spro_0817, Spro_4598.

Ubiquinone biosynthesis, O2-independent, prokaryotes, chorismate (+ polyprenyl-PP) => ubiquinol (module M00989, complete in this genome):
1) Chorismate <=> 4-Hydroxybenzoate. Reaction R01302 (Spro_4464), as in step 1 of module M00117.
2) 4-Hydroxybenzoate + all-trans-Polyprenyl diphosphate => 4-Hydroxy-3-polyprenylbenzoate. Reaction R05000 (Spro_4463), as in step 2 of module M00117.
3) 4-Hydroxy-3-polyprenylbenzoate => 2-Polyprenylphenol. Reaction R04985 (Spro_0258, Spro_3327), as in step 3 of module M00117.
4) 2-Polyprenylphenol => 2-Polyprenyl-6-hydroxyphenol. 2-Polyprenylphenol + Prephenate + Acceptor <=> 2-Polyprenyl-6-hydroxyphenol + Phenylpyruvate + CO2 + Reduced acceptor (R13439, EC 1.97.1.15). Catalysed by 2-(all-trans-polyprenyl)phenol 6-hydroxylase (prephenate) UbiU: Spro_0504; 2-(all-trans-polyprenyl)phenol 6-hydroxylase (prephenate) UbiV: Spro_0503.
5) 2-Polyprenyl-6-hydroxyphenol => 2-Polyprenyl-6-methoxyphenol. Reaction R08769 (Spro_3270), as in step 5 of module M00117.
6) 2-Polyprenyl-6-methoxyphenol => 2-Methoxy-6-all-trans-polyprenyl-1,4-benzoquinol. 2-Polyprenyl-6-methoxyphenol + Prephenate + Acceptor <=> 2-Methoxy-6-all-trans-polyprenyl-1,4-benzoquinol + Phenylpyruvate + CO2 + Reduced acceptor (R13440, EC 1.97.1.15). Catalysed by 2-(all-trans-polyprenyl)phenol 6-hydroxylase (prephenate) UbiU: Spro_0504; 2-(all-trans-polyprenyl)phenol 6-hydroxylase (prephenate) UbiV: Spro_0503.
7) 2-Methoxy-6-all-trans-polyprenyl-1,4-benzoquinol => 5-Methoxy-2-methyl-3-(all-trans-polyprenyl)benzene-1,4-diol. Reaction R09737 (Spro_0248), as in step 7 of module M00117.
8) 5-Methoxy-2-methyl-3-(all-trans-polyprenyl)benzene-1,4-diol => 3-Demethylubiquinol. 5-Methoxy-2-methyl-3-(all-trans-polyprenyl)benzene-1,4-diol + Prephenate + Acceptor <=> 3-Demethylubiquinol + Phenylpyruvate + CO2 + Reduced acceptor (R13441, EC 1.97.1.15). Catalysed by 2-(all-trans-polyprenyl)phenol 6-hydroxylase (prephenate) UbiU: Spro_0504; 2-(all-trans-polyprenyl)phenol 6-hydroxylase (prephenate) UbiV: Spro_0503.
9) 3-Demethylubiquinol => Ubiquinol. Reaction R12657 (Spro_3270), as in step 9 of module M00117.

NAD biosynthesis, aspartate => quinolinate => NAD (module M00115, complete in this genome):
1) L-Aspartate => Iminoaspartate. L-Aspartate + Oxygen <=> Iminoaspartate + Hydrogen peroxide (R00481, EC 1.4.3.16). Catalysed by L-aspartate oxidase: Spro_3677. Alternatively: L-Aspartate + NAD+ <=> Iminoaspartate + NADH + H+ (R07410, EC 1.4.1.21). Catalysed by aspartate dehydrogenase: Spro_3958. Alternatively: L-Aspartate + NADP+ <=> Iminoaspartate + NADPH + H+ (R07407, EC 1.4.1.21). Catalysed by aspartate dehydrogenase: Spro_3958.
2) Iminoaspartate => Quinolinate. Quinolinate + 2 H2O + Orthophosphate <=> Iminoaspartate + Glycerone phosphate (R04292, EC 2.5.1.72). Catalysed by quinolinate synthase: Spro_1282.
3) Quinolinate => Nicotinate D-ribonucleotide. Nicotinate D-ribonucleotide + Diphosphate + CO2 <=> Quinolinate + 5-Phospho-alpha-D-ribose 1-diphosphate (R03348, EC 2.4.2.19). Catalysed by nicotinate-nucleotide pyrophosphorylase (carboxylating): Spro_0779.
4) Nicotinate D-ribonucleotide => Deamino-NAD+. ATP + Nicotinate D-ribonucleotide <=> Diphosphate + Deamino-NAD+ (R03005, EC 2.7.7.18). Catalysed by nicotinate-nucleotide adenylyltransferase: Spro_1204.
5) Deamino-NAD+ => NAD+. ATP + Deamino-NAD+ + L-Glutamine + H2O <=> AMP + Diphosphate + NAD+ + L-Glutamate (R00257, EC 6.3.5.1). Catalysed by NAD+ synthase (glutamine-hydrolysing): Spro_3650.

Pyridoxal phosphate biosynthesis, erythrose-4P => pyridoxal-P (module M00124, complete in this genome):
1) D-Erythrose 4-phosphate <=> 4-Phospho-D-erythronate. D-Erythrose 4-phosphate + NAD+ + H2O <=> 4-Phospho-D-erythronate + NADH + H+ (R01825, EC 1.2.1.72). Catalysed by D-erythrose 4-phosphate dehydrogenase: Spro_3946.
2) 4-Phospho-D-erythronate <=> 2-Oxo-3-hydroxy-4-phosphobutanoate. 4-Phospho-D-erythronate + NAD+ <=> 2-Oxo-3-hydroxy-4-phosphobutanoate + NADH + H+ (R04210, EC 1.1.1.290). Catalysed by erythronate-4-phosphate dehydrogenase: Spro_3336.
3) 2-Oxo-3-hydroxy-4-phosphobutanoate <=> O-Phospho-4-hydroxy-L-threonine. O-Phospho-4-hydroxy-L-threonine + 2-Oxoglutarate <=> 2-Oxo-3-hydroxy-4-phosphobutanoate + L-Glutamate (R05085, EC 2.6.1.52). Catalysed by phosphoserine aminotransferase: Spro_1706.
4) O-Phospho-4-hydroxy-L-threonine => 2-Amino-3-oxo-4-phosphonooxybutyrate. O-Phospho-4-hydroxy-L-threonine + NAD+ <=> 2-Amino-3-oxo-4-phosphonooxybutyrate + NADH + H+ (R05681, EC 1.1.1.262). Catalysed by 4-hydroxythreonine-4-phosphate dehydrogenase: Spro_0725.
5) 2-Amino-3-oxo-4-phosphonooxybutyrate => 3-Amino-2-oxopropyl phosphate. 2-Amino-3-oxo-4-phosphonooxybutyrate <=> 3-Amino-2-oxopropyl phosphate + CO2 (R07406, EC 1.1.1.262). Catalysed by 4-hydroxythreonine-4-phosphate dehydrogenase: Spro_0725.
6) 3-Amino-2-oxopropyl phosphate => Pyridoxine phosphate. 3-Amino-2-oxopropyl phosphate + 1-Deoxy-D-xylulose 5-phosphate <=> Pyridoxine phosphate + Orthophosphate + 2 H2O (R05838, EC 2.6.99.2). Catalysed by pyridoxine 5-phosphate synthase: Spro_3666.
7) Pyridoxine phosphate => Pyridoxal phosphate. Pyridoxine phosphate + Oxygen <=> Hydrogen peroxide + Pyridoxal phosphate (R00278, EC 1.4.3.5). Catalysed by pyridoxamine 5'-phosphate oxidase: Spro_2218.

De novo pyrimidine biosynthesis, glutamine (+ PRPP) => UMP (module M00051, complete in this genome):
1) L-Glutamine => Carbamoyl phosphate. 2 ATP + L-Glutamine + HCO3- + H2O <=> 2 ADP + Orthophosphate + L-Glutamate + Carbamoyl phosphate (R00575, EC 6.3.5.5). Catalysed by carbamoyl-phosphate synthase large subunit: Spro_0714; carbamoyl-phosphate synthase small subunit: Spro_0713.
